A KEGG organism pathway
Organism: Thermotoga maritima Tma100 (Prokaryotes > Bacteria > Thermotogota > Thermotoga)
Genes are placed on KEGG's reference pathway by orthology. The organism may not use every step.

[Reactions]
  L-Tyrosine <=> 3-(4-Hydroxyphenyl)pyruvate. L-Tyrosine + 2-Oxoglutarate <=> 3-(4-Hydroxyphenyl)pyruvate + L-Glutamate (R00734, EC 2.6.1.1, 2.6.1.9). Catalysed by aspartate aminotransferase: THMB_1280, THMB_1740; histidinol-phosphate aminotransferase: THMB_1062.
  3,4-Dihydroxyphenylethyleneglycol <=> 3,4-Dihydroxymandelaldehyde. 3,4-Dihydroxyphenylethyleneglycol + NAD+ <=> 3,4-Dihydroxymandelaldehyde + NADH + H+ (R04880, EC 1.1.1.1). Catalysed by alcohol dehydrogenase: THMB_0107, THMB_0942.

The pathway described above: Tyrosine metabolism - Thermotoga maritima Tma100
KEGG pathway tmq00350
Class: Metabolism > Amino acid metabolism
